Lactobacillus rhamnosus strain Lrh25 (Tjmoutinho/Lactobacillus): Starch and sucrose metabolism
Organism: Lacticaseibacillus rhamnosus
12 reactions and 19 genes.
The model file names no subsystems; reactions are grouped by the subsystem or pathway that their identifiers have in BiGG, VMH, KEGG or MetaCyc, so a group may be only a fragment of its pathway.

1. ATP:alpha-D-glucose-1-phosphate adenylyltransferase (rxn00695_c), EC 2.7.7.27
   ATP + Glucose-1-phosphate ⇌ PPi + ADPglucose  (cytosol)
   Genes: (47715_._160_._peg_._2878 or 47715_._160_._peg_._938) and 47715_._160_._peg_._937

2. alpha,alpha-Trehalose:orthophosphate beta-D-glucosyltransferase (rxn01966_c), EC 2.4.1.64
   Phosphate + TRHL ⇌ D-Glucose + beta-D-Glucose 1-phosphate  (cytosol)
   Genes: 47715_._160_._peg_._1338

3. Maltose:phosphate 1-beta-D-glucosyltransferase (rxn01132_c), EC 2.4.1.8
   Phosphate + Maltose ⇌ D-Glucose + beta-D-Glucose 1-phosphate  (cytosol)
   Genes: 47715_._160_._peg_._1338

4. alpha,alpha-Trehalose-6-phosphate phosphoglucohydrolase (rxn00606_c), EC 3.2.1.122, 3.2.1.93
   H2O + Trehalose 6-phosphate ⇌ D-Glucose + D-glucose-6-phosphate  (cytosol)
   Genes: 47715_._160_._peg_._1052 or 47715_._160_._peg_._354

5. Maltodextrin glucosidase (maltotriose) (rxn05746_c), EC 2.4.1.8, 3.2.1.20
   H2O + Amylotriose ⇌ D-Glucose + Maltose  (cytosol)
   Genes: 47715_._160_._peg_._285 or 47715_._160_._peg_._286 or 47715_._160_._peg_._38

6. alpha,alpha-Trehalose glucohydrolase (rxn00007_c), EC 3.2.1.28
   H2O + TRHL ⇌ 2 D-Glucose  (cytosol)
   Genes: 47715_._160_._peg_._750

7. maltose glucohydrolase (rxn00022_c), EC 3.2.1.20
   H2O + Maltose → 2 D-Glucose  (cytosol)
   Genes: (47715_._160_._peg_._285 or 47715_._160_._peg_._286 or 47715_._160_._peg_._38) or 47715_._160_._peg_._352 or (47715_._160_._peg_._1943 or 47715_._160_._peg_._788)

8. beta-D-Glucose 1-phosphate 1,6-phosphomutase (rxn01967_c), EC 5.4.2.6
   beta-D-Glucose 1-phosphate ⇌ beta-D-Glucose 6-phosphate  (cytosol)
   Genes: 47715_._160_._peg_._1339 or 47715_._160_._peg_._1339

9. cellobiose glucohydrolase (rxn00020_c), EC 3.2.1.21
   H2O + CELB → 2 beta-D-Glucose  (cytosol)
   Genes: 47715_._160_._peg_._2253

10. 3-phospho-D-glyceroyl-phosphate:alpha-D-glucose-1-phosphate 6-phosphotransferase (rxn01215_c), EC 2.7.1.106
   H+ + Glucose-1-phosphate + 1,3-Bisphospho-D-glycerate ⇌ 3-Phosphoglycerate + alpha-D-glucose-1,6-biphosphate  (cytosol)
   Genes: 47715_._160_._peg_._2406

11. Maltose-6'-phosphate 6-phosphoglucohydrolase (rxn00607_c), EC 3.2.1.122
   H2O + maltose-6-phosphate → D-Glucose + D-glucose-6-phosphate  (cytosol)
   Genes: 47715_._160_._peg_._301 or 47715_._160_._peg_._322 or 47715_._160_._peg_._63

12. cellobiose glucohydrolase (rxn00222_c), EC 3.2.1.21, 3.2.1.74
   H2O + CELB → 2 D-Glucose  (cytosol)
   Genes: 47715_._160_._peg_._2253